Path2Models BMID000000142035: genome-scale metabolic model of Cellulosilyticum lentocellum (strain ATCC 49066 / DSM 5427 / NCIMB 11756 / RHM5)
Generated automatically from KEGG and MetaCyc with the SuBliMinaL Toolbox for the Path2Models project (PMID 24180668). The file also holds 1655 placeholder transport steps without genes, one for each metabolite, which are not listed.

The model has 1645 reactions, 3247 metabolites and 1409 genes. Metabolites by compartment: intracellular 1607, extracellular 1607, biomass 33.
The model assigns no subsystems; reactions are grouped by the KEGG pathway of their KEGG reaction, so a group may be only a fragment of its pathway. Arrows are two-way because the pipeline did not curate directions.

Subsystems (reactions, genes):
- Reactions with no subsystem: 659, 495
- Purine metabolism: 92, 130
- Pyrimidine metabolism: 84, 82
- Arginine and proline metabolism: 47, 66
- Glycolysis / Gluconeogenesis: 44, 73
- Fatty acid biosynthesis: 43, 12
- Amino sugar and nucleotide sugar metabolism: 42, 62
- Cysteine and methionine metabolism: 38, 64
- Pyruvate metabolism: 37, 73
- Porphyrin and chlorophyll metabolism: 37, 46
- Starch and sucrose metabolism: 31, 47
- Phenylalanine, tyrosine and tryptophan biosynthesis: 29, 46
- Pentose phosphate pathway: 27, 37
- One carbon pool by folate: 27, 23
- Methane metabolism: 26, 52
- Glycine, serine and threonine metabolism: 26, 52
- Galactose metabolism: 26, 26
- Aminoacyl-tRNA biosynthesis: 26, 57
- Valine, leucine and isoleucine biosynthesis: 25, 27
- Glyoxylate and dicarboxylate metabolism: 24, 28
- Alanine, aspartate and glutamate metabolism: 23, 54
- Nicotinate and nicotinamide metabolism: 23, 23
- Pantothenate and CoA biosynthesis: 22, 32
- Carbon fixation in photosynthetic organisms: 21, 32
- Carbon fixation pathways in prokaryotes: 20, 51
- Lysine biosynthesis: 20, 38
- Fructose and mannose metabolism: 19, 29
- Citrate cycle (TCA cycle): 18, 33
- Pentose and glucuronate interconversions: 17, 26
- Nitrogen metabolism: 17, 39
- Ubiquinone and other terpenoid-quinone biosynthesis: 16, 16
- Peptidoglycan biosynthesis: 16, 28
- Terpenoid backbone biosynthesis: 16, 23
- Glycerophospholipid metabolism: 15, 25
- Vitamin B6 metabolism: 15, 8
- Folate biosynthesis: 13, 10
- Thiamine metabolism: 13, 15
- Histidine metabolism: 12, 21
- Riboflavin metabolism: 11, 19
- Biotin metabolism: 11, 8
- Glutathione metabolism: 10, 9
- Propanoate metabolism: 10, 19
- Selenocompound metabolism: 10, 16
- Sulfur metabolism: 9, 20
- beta-Alanine metabolism: 9, 9
- Lysine degradation: 9, 6
- Phenylalanine metabolism: 9, 23
- Butanoate metabolism: 8, 28
- Cyanoamino acid metabolism: 8, 21
- Valine, leucine and isoleucine degradation: 8, 7
- Tryptophan metabolism: 8, 8
- Chloroalkane and chloroalkene degradation: 8, 10
- Glycerolipid metabolism: 7, 16
- D-Glutamine and D-glutamate metabolism: 6, 23
- Tyrosine metabolism: 6, 9
- Biosynthesis of unsaturated fatty acids: 5, 5
- Benzoate degradation: 5, 8
- Streptomycin biosynthesis: 5, 8
- Ascorbate and aldarate metabolism: 4, 5
- Glucosinolate biosynthesis: 4, 3
- C5-Branched dibasic acid metabolism: 4, 11
- Tropane, piperidine and pyridine alkaloid biosynthesis: 4, 7
- Taurine and hypotaurine metabolism: 4, 10
- Phosphonate and phosphinate metabolism: 4, 7
- Polyketide sugar unit biosynthesis: 4, 7
- Dioxin degradation: 3, 6
- Xylene degradation: 3, 6
- D-Alanine metabolism: 3, 9
- Sphingolipid metabolism: 3, 8
- Polycyclic aromatic hydrocarbon degradation: 3, 1
- Carotenoid biosynthesis: 3, 3
- Inositol phosphate metabolism: 2, 3
- Fatty acid degradation: 2, 7
- Novobiocin biosynthesis: 2, 5
- Isoquinoline alkaloid biosynthesis: 2, 3
- Butirosin and neomycin biosynthesis: 2, 10
- Naphthalene degradation: 2, 1
- Primary bile acid biosynthesis: 2, 2
- Phenylpropanoid biosynthesis: 2, 5
- Atrazine degradation: 1, 2
- Benzoxazinoid biosynthesis: 1, 4
- Biosynthesis of vancomycin group antibiotics: 1, 3
- Tetracycline biosynthesis: 1, 4
- Aflatoxin biosynthesis: 1, 4
- Zeatin biosynthesis: 1, 1
- N-Glycan biosynthesis: 1, 2
- Biosynthesis of ansamycins: 1, 2
- Limonene and pinene degradation: 1, 1
- Aminobenzoate degradation: 1, 1
- Bisphenol degradation: 1, 2
- Nitrotoluene degradation: 1, 4
- Arachidonic acid metabolism: 1, 1
- Styrene degradation: 1, 1
- Chlorocyclohexane and chlorobenzene degradation: 1, 2
- Retinol metabolism: 1, 1
- Biosynthesis of siderophore group nonribosomal peptides: 1, 1

Biomass reaction BIOMASS_REACTION: glycine + L-tyrosine zwitterion + L-aspartate(1-) + L-lysinium(1+) + L-threonine zwitterion + L-isoleucine zwitterion + L-leucine zwitterion + L-valine zwitterion + L-argininium(1+) + L-asparagine zwitterion + glutamate(1-) + L-glutamine zwitterion + L-proline + L-histidine zwitterion + L-alanine zwitterion + L-serine + L-cysteine zwitterion + L-methionine zwitterion + L-phenylalanine + L-tryptophan zwitterion + AMP + GMP(3-) + CMP + UMP(2-) + dAMP + dGMP(2-) + dCMP(2-) + dTMP + glycogen + ATP => ADP + phosphate + biomass